One subsystem of AGORA2 Butyricicoccus nov ERR2221182, a genome-scale metabolic model of Butyricicoccus nov ERR2221182, version 2.01: 7 reactions and 3 genes.

reaction | equation | compartment | EC | gene rule | PMID
Dimethylallyltranstransferase | Dimethylallyl diphosphate + Isopentenyl diphosphate -> Geranyl diphosphate + Diphosphate | cytosol | 2.5.1.1 | ERR2221182.contigs.RAST.CDS.3288 and unknown genes | -
Geranyltranstransferase | Geranyl diphosphate + Isopentenyl diphosphate -> Farnesyl diphosphate + Diphosphate | cytosol | 2.5.1.10 | unknown genes and ERR2221182.contigs.RAST.CDS.3288 and unknown gene | -
Farnesyltranstransferase | Farnesyl diphosphate + Isopentenyl diphosphate -> 2-trans,6-trans,10-trans-geranylgeranyl diphosphate(3-) + Diphosphate | cytosol | 2.5.1.29 | ERR2221182.contigs.RAST.CDS.1338 | -
Farnesyltranstransferase (Trans, Trans, Cis-Geranylgeranyl Diphosphate-Generating) | Farnesyl diphosphate + Isopentenyl diphosphate -> Diphosphate + trans,trans,cis-Geranylgeranyl diphosphate | cytosol | 2.5.1.- | ERR2221182.contigs.RAST.CDS.343 | -
(S)-2,3-epoxysqualene synthase | lanosterol -> (S)-2,3-epoxysqualene | cytosol | 5.4.99.7 | - | -
Squalene epoxidase, endoplasmic reticular (nad[c]), reversed | (S)-2,3-epoxysqualene + H2O + NAD+ -> H+ + NADH + O2 + squalene | cytosol | 1.14.13.132 | - | -
Farnesyl diphosphate synthase | NADP+ + 2 Diphosphate + squalene -> 2 Farnesyl diphosphate + H+ + NADPH | cytosol | 2.5.1.21 | - | -

Genes: ERR2221182.contigs.RAST.CDS.3288, ERR2221182.contigs.RAST.CDS.1338, ERR2221182.contigs.RAST.CDS.343

Subsystem: Cholesterol metabolism